# Fatty acid biosynthesis - Listeria monocytogenes SLCC2372 (serotype 1/2c)
KEGG pathway lmx00061
Organism: Listeria monocytogenes SLCC2372 (serotype 1/2c) (Prokaryotes > Bacteria > Bacilli > Listeria)
The steps and any description are KEGG's general ones. This genome's genes are matched to them by orthology.
Class: Metabolism > Lipid metabolism

Fatty acid biosynthesis, elongation (module M00083, complete in this genome):
(1) Acetyl-[acyl-carrier protein] + Malonyl-[acyl-carrier protein] => Acetoacetyl-[acp]. Acetyl-[acyl-carrier protein] + Malonyl-[acyl-carrier protein] <=> Acetoacetyl-[acp] + CO2 + Acyl-carrier protein (R04355, EC 2.3.1.179). Catalysed by 3-oxoacyl-[acyl-carrier-protein] synthase II: fabF (LMOSLCC2372_2269).
(2) Acetoacetyl-[acp] <=> (3R)-3-Hydroxybutanoyl-[acyl-carrier protein]. (3R)-3-Hydroxybutanoyl-[acyl-carrier protein] + NADP+ <=> Acetoacetyl-[acp] + NADPH + H+ (R04533, EC 1.1.1.100). Catalysed by 3-oxoacyl-[acyl-carrier protein] reductase: fabG (LMOSLCC2372_1873), LMOSLCC2372_1455, LMOSLCC2372_2895.
(3) (3R)-3-Hydroxybutanoyl-[acyl-carrier protein] <=> But-2-enoyl-[acyl-carrier protein]. (3R)-3-Hydroxybutanoyl-[acyl-carrier protein] <=> But-2-enoyl-[acyl-carrier protein] + H2O (R04428, EC 4.2.1.59). Catalysed by 3-hydroxyacyl-[acyl-carrier-protein] dehydratase: fabZ (LMOSLCC2372_2587).
(4) But-2-enoyl-[acyl-carrier protein] <=> Butyryl-[acp]. Butyryl-[acp] + NAD+ <=> But-2-enoyl-[acyl-carrier protein] + NADH + H+ (R04429, EC 1.3.1.9). Catalysed by enoyl-[acyl-carrier protein] reductase I: fabI (LMOSLCC2372_0983); enoyl-[acyl-carrier protein] reductase II: LMOSLCC2372_0824. Alternatively: Butyryl-[acp] + NADP+ <=> But-2-enoyl-[acyl-carrier protein] + NADPH + H+ (R04430, EC 1.3.1.10, 1.3.1.104). Catalysed by enoyl-[acyl-carrier protein] reductase I: fabI; enoyl-[acyl-carrier protein] reductase III: fabL (LMOSLCC2372_1754).
(5) Butyryl-[acp] + Malonyl-[acyl-carrier protein] => 3-Oxohexanoyl-[acp]. Butyryl-[acp] + Malonyl-[acyl-carrier protein] <=> 3-Oxohexanoyl-[acp] + CO2 + Acyl-carrier protein (R04952, EC 2.3.1.179). Catalysed by 3-oxoacyl-[acyl-carrier-protein] synthase II: fabF.
(6) 3-Oxohexanoyl-[acp] <=> (3R)-3-Hydroxyhexanoyl-[acyl-carrier protein]. (3R)-3-Hydroxyhexanoyl-[acyl-carrier protein] + NADP+ <=> 3-Oxohexanoyl-[acp] + NADPH + H+ (R04953, EC 1.1.1.100). Catalysed by 3-oxoacyl-[acyl-carrier protein] reductase: fabG, LMOSLCC2372_1455, LMOSLCC2372_2895.
(7) (3R)-3-Hydroxyhexanoyl-[acyl-carrier protein] <=> trans-Hex-2-enoyl-[acp]. (3R)-3-Hydroxyhexanoyl-[acyl-carrier protein] <=> trans-Hex-2-enoyl-[acp] + H2O (R04954, EC 4.2.1.59). Catalysed by 3-hydroxyacyl-[acyl-carrier-protein] dehydratase: fabZ.
(8) trans-Hex-2-enoyl-[acp] <=> Hexanoyl-[acp]. Hexanoyl-[acp] + NAD+ <=> trans-Hex-2-enoyl-[acp] + NADH + H+ (R04955, EC 1.3.1.9). Catalysed by enoyl-[acyl-carrier protein] reductase I: fabI; enoyl-[acyl-carrier protein] reductase II: LMOSLCC2372_0824. Alternatively: Hexanoyl-[acp] + NADP+ <=> trans-Hex-2-enoyl-[acp] + NADPH + H+ (R04956, EC 1.3.1.10, 1.3.1.104). Catalysed by enoyl-[acyl-carrier protein] reductase I: fabI; enoyl-[acyl-carrier protein] reductase III: fabL.
(9) Hexanoyl-[acp] + Malonyl-[acyl-carrier protein] => 3-Oxooctanoyl-[acp]. Hexanoyl-[acp] + Malonyl-[acyl-carrier protein] <=> 3-Oxooctanoyl-[acp] + CO2 + Acyl-carrier protein (R04957, EC 2.3.1.179). Catalysed by 3-oxoacyl-[acyl-carrier-protein] synthase II: fabF.
(10) 3-Oxooctanoyl-[acp] <=> (3R)-3-Hydroxyoctanoyl-[acyl-carrier protein]. (3R)-3-Hydroxyoctanoyl-[acyl-carrier protein] + NADP+ <=> 3-Oxooctanoyl-[acp] + NADPH + H+ (R04536, EC 1.1.1.100). Catalysed by 3-oxoacyl-[acyl-carrier protein] reductase: fabG, LMOSLCC2372_1455, LMOSLCC2372_2895.
(11) (3R)-3-Hydroxyoctanoyl-[acyl-carrier protein] <=> trans-Oct-2-enoyl-[acp]. (3R)-3-Hydroxyoctanoyl-[acyl-carrier protein] <=> trans-Oct-2-enoyl-[acp] + H2O (R04537, EC 4.2.1.59). Catalysed by 3-hydroxyacyl-[acyl-carrier-protein] dehydratase: fabZ.
(12) trans-Oct-2-enoyl-[acp] <=> Octanoyl-[acp]. Octanoyl-[acp] + NAD+ <=> trans-Oct-2-enoyl-[acp] + NADH + H+ (R04958, EC 1.3.1.9). Catalysed by enoyl-[acyl-carrier protein] reductase I: fabI; enoyl-[acyl-carrier protein] reductase II: LMOSLCC2372_0824. Alternatively: Octanoyl-[acp] + NADP+ <=> trans-Oct-2-enoyl-[acp] + NADPH + H+ (R04959, EC 1.3.1.10, 1.3.1.104). Catalysed by enoyl-[acyl-carrier protein] reductase I: fabI; enoyl-[acyl-carrier protein] reductase III: fabL.
(13) Octanoyl-[acp] + Malonyl-[acyl-carrier protein] => 3-Oxodecanoyl-[acp]. Octanoyl-[acp] + Malonyl-[acyl-carrier protein] <=> 3-Oxodecanoyl-[acp] + CO2 + Acyl-carrier protein (R04960, EC 2.3.1.179). Catalysed by 3-oxoacyl-[acyl-carrier-protein] synthase II: fabF.
(14) 3-Oxodecanoyl-[acp] <=> (3R)-3-Hydroxydecanoyl-[acyl-carrier protein]. (3R)-3-Hydroxydecanoyl-[acyl-carrier protein] + NADP+ <=> 3-Oxodecanoyl-[acp] + NADPH (R04534, EC 1.1.1.100). Catalysed by 3-oxoacyl-[acyl-carrier protein] reductase: fabG, LMOSLCC2372_1455, LMOSLCC2372_2895.
(15) (3R)-3-Hydroxydecanoyl-[acyl-carrier protein] <=> trans-Dec-2-enoyl-[acp]. (3R)-3-Hydroxydecanoyl-[acyl-carrier protein] <=> trans-Dec-2-enoyl-[acp] + H2O (R04535, EC 4.2.1.59). Catalysed by 3-hydroxyacyl-[acyl-carrier-protein] dehydratase: fabZ.
(16) trans-Dec-2-enoyl-[acp] <=> Decanoyl-[acp]. Decanoyl-[acp] + NAD+ <=> trans-Dec-2-enoyl-[acp] + NADH + H+ (R04961, EC 1.3.1.9). Catalysed by enoyl-[acyl-carrier protein] reductase I: fabI; enoyl-[acyl-carrier protein] reductase II: LMOSLCC2372_0824. Alternatively: Decanoyl-[acp] + NADP+ <=> trans-Dec-2-enoyl-[acp] + NADPH + H+ (R04962, EC 1.3.1.10, 1.3.1.104). Catalysed by enoyl-[acyl-carrier protein] reductase I: fabI; enoyl-[acyl-carrier protein] reductase III: fabL.
(17) Decanoyl-[acp] + Malonyl-[acyl-carrier protein] => 3-Oxododecanoyl-[acp]. Decanoyl-[acp] + Malonyl-[acyl-carrier protein] <=> 3-Oxododecanoyl-[acp] + CO2 + Acyl-carrier protein (R04963, EC 2.3.1.179). Catalysed by 3-oxoacyl-[acyl-carrier-protein] synthase II: fabF.
(18) 3-Oxododecanoyl-[acp] <=> (3R)-3-Hydroxydodecanoyl-[acyl-carrier protein]. (3R)-3-Hydroxydodecanoyl-[acyl-carrier protein] + NADP+ <=> 3-Oxododecanoyl-[acp] + NADPH + H+ (R04964, EC 1.1.1.100). Catalysed by 3-oxoacyl-[acyl-carrier protein] reductase: fabG, LMOSLCC2372_1455, LMOSLCC2372_2895.
(19) (3R)-3-Hydroxydodecanoyl-[acyl-carrier protein] <=> trans-Dodec-2-enoyl-[acp]. (3R)-3-Hydroxydodecanoyl-[acyl-carrier protein] <=> trans-Dodec-2-enoyl-[acp] + H2O (R04965, EC 4.2.1.59). Catalysed by 3-hydroxyacyl-[acyl-carrier-protein] dehydratase: fabZ.
(20) trans-Dodec-2-enoyl-[acp] <=> Dodecanoyl-[acyl-carrier protein]. Dodecanoyl-[acyl-carrier protein] + NAD+ <=> trans-Dodec-2-enoyl-[acp] + NADH + H+ (R04724, EC 1.3.1.9). Catalysed by enoyl-[acyl-carrier protein] reductase I: fabI; enoyl-[acyl-carrier protein] reductase II: LMOSLCC2372_0824. Alternatively: Dodecanoyl-[acyl-carrier protein] + NADP+ <=> trans-Dodec-2-enoyl-[acp] + NADPH + H+ (R04725, EC 1.3.1.10, 1.3.1.104). Catalysed by enoyl-[acyl-carrier protein] reductase I: fabI; enoyl-[acyl-carrier protein] reductase III: fabL.
(21) Dodecanoyl-[acyl-carrier protein] + Malonyl-[acyl-carrier protein] => 3-Oxotetradecanoyl-[acp]. Dodecanoyl-[acyl-carrier protein] + Malonyl-[acyl-carrier protein] <=> 3-Oxotetradecanoyl-[acp] + CO2 + Acyl-carrier protein (R04726, EC 2.3.1.179). Catalysed by 3-oxoacyl-[acyl-carrier-protein] synthase II: fabF.
(22) 3-Oxotetradecanoyl-[acp] <=> (3R)-3-Hydroxytetradecanoyl-[acyl-carrier protein]. (3R)-3-Hydroxytetradecanoyl-[acyl-carrier protein] + NADP+ <=> 3-Oxotetradecanoyl-[acp] + NADPH + H+ (R04566, EC 1.1.1.100). Catalysed by 3-oxoacyl-[acyl-carrier protein] reductase: fabG, LMOSLCC2372_1455, LMOSLCC2372_2895.
(23) (3R)-3-Hydroxytetradecanoyl-[acyl-carrier protein] <=> trans-Tetradec-2-enoyl-[acp]. (3R)-3-Hydroxytetradecanoyl-[acyl-carrier protein] <=> trans-Tetradec-2-enoyl-[acp] + H2O (R04568, EC 4.2.1.59). Catalysed by 3-hydroxyacyl-[acyl-carrier-protein] dehydratase: fabZ.
(24) trans-Tetradec-2-enoyl-[acp] <=> Tetradecanoyl-[acp]. Tetradecanoyl-[acp] + NAD+ <=> trans-Tetradec-2-enoyl-[acp] + NADH + H+ (R04966, EC 1.3.1.9). Catalysed by enoyl-[acyl-carrier protein] reductase I: fabI; enoyl-[acyl-carrier protein] reductase II: LMOSLCC2372_0824. Alternatively: Tetradecanoyl-[acp] + NADP+ <=> trans-Tetradec-2-enoyl-[acp] + NADPH + H+ (R04967, EC 1.3.1.10, 1.3.1.104). Catalysed by enoyl-[acyl-carrier protein] reductase I: fabI; enoyl-[acyl-carrier protein] reductase III: fabL.
(25) Tetradecanoyl-[acp] + Malonyl-[acyl-carrier protein] => 3-Oxohexadecanoyl-[acp]. Tetradecanoyl-[acp] + Malonyl-[acyl-carrier protein] <=> 3-Oxohexadecanoyl-[acp] + CO2 + Acyl-carrier protein (R04968, EC 2.3.1.179). Catalysed by 3-oxoacyl-[acyl-carrier-protein] synthase II: fabF.
(26) 3-Oxohexadecanoyl-[acp] <=> (3R)-3-Hydroxypalmitoyl-[acyl-carrier protein]. (3R)-3-Hydroxypalmitoyl-[acyl-carrier protein] + NADP+ <=> 3-Oxohexadecanoyl-[acp] + NADPH + H+ (R04543, EC 1.1.1.100). Catalysed by 3-oxoacyl-[acyl-carrier protein] reductase: fabG, LMOSLCC2372_1455, LMOSLCC2372_2895.
(27) (3R)-3-Hydroxypalmitoyl-[acyl-carrier protein] <=> trans-Hexadec-2-enoyl-[acp]. (3R)-3-Hydroxypalmitoyl-[acyl-carrier protein] <=> trans-Hexadec-2-enoyl-[acp] + H2O (R04544, EC 4.2.1.59). Catalysed by 3-hydroxyacyl-[acyl-carrier-protein] dehydratase: fabZ.
(28) trans-Hexadec-2-enoyl-[acp] <=> Hexadecanoyl-[acp]. Hexadecanoyl-[acp] + NAD+ <=> trans-Hexadec-2-enoyl-[acp] + NADH + H+ (R04969, EC 1.3.1.9). Catalysed by enoyl-[acyl-carrier protein] reductase I: fabI; enoyl-[acyl-carrier protein] reductase II: LMOSLCC2372_0824. Alternatively: Hexadecanoyl-[acp] + NADP+ <=> trans-Hexadec-2-enoyl-[acp] + NADPH + H+ (R04970, EC 1.3.1.10, 1.3.1.104). Catalysed by enoyl-[acyl-carrier protein] reductase I: fabI; enoyl-[acyl-carrier protein] reductase III: fabL.

Fatty acid biosynthesis, initiation (module M00082, complete in this genome):
(1) Acetyl-CoA <=> Malonyl-CoA. ATP + Acetyl-CoA + HCO3- <=> ADP + Orthophosphate + Malonyl-CoA (R00742, EC 6.4.1.2). Catalysed by acetyl-CoA carboxylase, biotin carboxylase subunit: accC (LMOSLCC2372_1418); acetyl-CoA carboxylase carboxyl transferase subunit alpha: accA (LMOSLCC2372_1635); acetyl-CoA carboxylase carboxyl transferase subunit beta: accD (LMOSLCC2372_1636); acetyl-CoA carboxylase biotin carboxyl carrier protein: accB (LMOSLCC2372_1417).
(2) Malonyl-CoA => Malonyl-[acyl-carrier protein]. Malonyl-CoA + Acyl-carrier protein <=> CoA + Malonyl-[acyl-carrier protein] (R01626, EC 2.3.1.39). Catalysed by [acyl-carrier-protein] S-malonyltransferase: fabD (LMOSLCC2372_1874).
(3) From the substrate of step 1: Acetyl-CoA => Acetyl-[acyl-carrier protein]. Reaction R01624. No gene is listed for this step.
(4) Acetyl-[acyl-carrier protein] + Malonyl-[acyl-carrier protein] => Acetoacetyl-[acp]. Reaction R04355 (fabF), as in step 1 of module M00083.
  Alternative to steps 3-4: Acetyl-CoA + Malonyl-[acyl-carrier protein] => Acetoacetyl-[acp]. Acetyl-CoA + Malonyl-[acyl-carrier protein] <=> Acetoacetyl-[acp] + CoA + CO2 (R10707, EC 2.3.1.180). Catalysed by 3-oxoacyl-[acyl-carrier-protein] synthase III: fabH (LMOSLCC2372_2270).

Further reactions:
  Acyl-[acyl-carrier protein] + Malonyl-[acyl-carrier protein] => 3-Oxoacyl-[acyl-carrier protein]. Acyl-[acyl-carrier protein] + Malonyl-[acyl-carrier protein] <=> 3-Oxoacyl-[acyl-carrier protein] + CO2 + Acyl-carrier protein (R02768, EC 2.3.1.179). Catalysed by 3-oxoacyl-[acyl-carrier-protein] synthase II: fabF.
  3-Oxoacyl-[acyl-carrier protein] <=> (3R)-3-Hydroxyacyl-[acyl-carrier protein]. (3R)-3-Hydroxyacyl-[acyl-carrier protein] + NADP+ <=> 3-Oxoacyl-[acyl-carrier protein] + NADPH + H+ (R02767, EC 1.1.1.100). Catalysed by 3-oxoacyl-[acyl-carrier protein] reductase: fabG, LMOSLCC2372_1455, LMOSLCC2372_2895.
  (3R)-3-Hydroxyacyl-[acyl-carrier protein] <=> trans-2,3-Dehydroacyl-[acyl-carrier protein]. (3R)-3-Hydroxyacyl-[acyl-carrier protein] <=> trans-2,3-Dehydroacyl-[acyl-carrier protein] + H2O (R10208, EC 4.2.1.59). Catalysed by 3-hydroxyacyl-[acyl-carrier-protein] dehydratase: fabZ.
  trans-2,3-Dehydroacyl-[acyl-carrier protein] <=> Acyl-[acyl-carrier protein]. Acyl-[acyl-carrier protein] + NAD+ <=> trans-2,3-Dehydroacyl-[acyl-carrier protein] + NADH + H+ (R01403, EC 1.3.1.9). Catalysed by enoyl-[acyl-carrier protein] reductase I: fabI; enoyl-[acyl-carrier protein] reductase II: LMOSLCC2372_0824.
  trans-2,3-Dehydroacyl-[acyl-carrier protein] <=> Acyl-[acyl-carrier protein]. Acyl-[acyl-carrier protein] + NADP+ <=> trans-2,3-Dehydroacyl-[acyl-carrier protein] + NADPH + H+ (R01404, EC 1.3.1.10, 1.3.1.104). Catalysed by enoyl-[acyl-carrier protein] reductase I: fabI; enoyl-[acyl-carrier protein] reductase III: fabL.
  Hexadecanoyl-[acp] + Malonyl-[acyl-carrier protein] => 3-Oxostearoyl-[acp]. Hexadecanoyl-[acp] + Malonyl-[acyl-carrier protein] <=> 3-Oxostearoyl-[acp] + Acyl-carrier protein + CO2 (R07762, EC 2.3.1.179). Catalysed by 3-oxoacyl-[acyl-carrier-protein] synthase II: fabF.
  3-Oxostearoyl-[acp] <=> (3R)-3-Hydroxyoctadecanoyl-[acyl-carrier protein]. 3-Oxostearoyl-[acp] + NADPH + H+ <=> (3R)-3-Hydroxyoctadecanoyl-[acyl-carrier protein] + NADP+ (R07763, EC 1.1.1.100). Catalysed by 3-oxoacyl-[acyl-carrier protein] reductase: fabG, LMOSLCC2372_1455, LMOSLCC2372_2895.
  (3R)-3-Hydroxyoctadecanoyl-[acyl-carrier protein] <=> (2E)-Octadecenoyl-[acp]. (3R)-3-Hydroxyoctadecanoyl-[acyl-carrier protein] <=> (2E)-Octadecenoyl-[acp] + H2O (R07764, EC 2.3.1.-, 4.2.1.-). Catalysed by 3-hydroxyacyl-[acyl-carrier-protein] dehydratase: fabZ.
  (2E)-Octadecenoyl-[acp] <=> Octadecanoyl-[acyl-carrier protein]. (2E)-Octadecenoyl-[acp] + NADH + H+ <=> Octadecanoyl-[acyl-carrier protein] + NAD+ (R07765, EC 1.3.1.9). Catalysed by enoyl-[acyl-carrier protein] reductase I: fabI; enoyl-[acyl-carrier protein] reductase II: LMOSLCC2372_0824.

Other genes on the map:
  acpA (LMOSLCC2372_1872): acyl carrier protein [K02078]

Modules complete in this genome:
  Fatty acid biosynthesis, initiation (M00082)
  Fatty acid biosynthesis, elongation (M00083)
